Ubiquinone and other terpenoid-quinone biosynthesis in Lactobacillus sp. UMNPBX14
Subsystem of Lactobacillus sp. UMNPBX14 (Tjmoutinho/Lactobacillus), a genome-scale metabolic model of Lactobacillus sp. UMNPBX14. It holds 7 reactions and 1 gene.
The model file names no subsystems; reactions are grouped by the subsystem or pathway that their identifiers have in BiGG, VMH, KEGG or MetaCyc, so a group may be only a fragment of its pathway.

- 2-Oxoglutarate + L-Tyrosine <=> L-Glutamate + p-hydroxyphenylpyruvate in the cytosol. L-Tyrosine:2-oxoglutarate aminotransferase (EC 2.6.1.1, 2.6.1.5, 2.6.1.57), encoded by 2042033_._3_._peg_._24.
- S-Adenosyl-L-methionine + 2-Octaprenyl-6-hydroxyphenol => S-Adenosyl-homocysteine + H+ + 2-Octaprenyl-6-methoxyphenol in the cytosol. S-adenosyl-L-methionine:3-(all-trans-octaprenyl)benzene-1,2-diol 2-O-methyltransferase (EC 2.1.1.222), no gene assigned.
- S-Adenosyl-L-methionine + 2-Octaprenyl-6-methoxy-1,4-benzoquinone => S-Adenosyl-homocysteine + H+ + 2-Octaprenyl-3-methyl-6-methoxy-1,4-benzoquinone in the cytosol. rxn03397_c (EC 2.1.1.201), no gene assigned.
- NADPH + O2 + H+ + 2-Octaprenyl-3-methyl-6-methoxy-1,4-benzoquinone => H2O + NADP + 2-Octaprenyl-3-methyl-5-hydroxy-6-methoxy-1,4-benzoquinone in the cytosol. 2-Octaprenyl-3-methyl-6-methoxy-1,4-benzoquinone ,NADPH2:oxygen oxidoreductase (EC 1.14.13.-), no gene assigned.
- S-Adenosyl-L-methionine + 2-Octaprenyl-3-methyl-5-hydroxy-6-methoxy-1,4-benzoquinone => S-Adenosyl-homocysteine + H+ + Ubiquinone-8 in the cytosol. 3-demethylubiquinone-9 3-o-methyltransferase (EC 2.1.1.64), no gene assigned.
- 4-Hydroxybenzoate + Farnesylfarnesylgeraniol => PPi + H+ + 3-Octaprenyl-4-hydroxybenzoate in the cytosol. all-trans-octaprenyl-diphosphate:4-hydroxybenzoate 3-octaprenyltransferase (EC 2.5.1.-, 2.5.1.39), no gene assigned.
- H+ + 3-Octaprenyl-4-hydroxybenzoate => CO2 + 2-Octaprenylphenol in the cytosol. 3-octaprenyl-4-hydroxybenzoate carboxy-lyase (EC 4.1.1.-), no gene assigned.